One subsystem of iKS1317 (SysBioChalmers/Sco-GEM), a genome-scale metabolic model of Streptomyces coelicolor A3(2): 5 reactions and 5 genes.
The model file names no subsystems; reactions are grouped by the subsystem or pathway that their identifiers have in BiGG, VMH, KEGG or MetaCyc, so a group may be only a fragment of its pathway.

1. beta-D-Fructose 1,6-bisphosphate 1-phosphohydrolase, EC 3.1.3.11
   beta-D-Fructose 1,6-bisphosphate + H2O ⇌ beta-D-Fructose 6-phosphate + Phosphate  (cytoplasm)
   Genes: glpX [SCO5047]
   KEGG R04780; MetaNetX MNXR69659

2. D-fructose 1-phosphotransferase, EC 2.7.1.3
   ATP + D-Fructose → ADP + D-Fructose 1-phosphate + H+  (cytoplasm)
   Rhea 18148; KEGG R00866; MetaNetX MNXR83435

3. D-Fructose 1-phosphate D-glyceraldehyde-3-phosphate-lyase, EC 4.1.2.13
   D-Fructose 1-phosphate ⇌ Dihydroxyacetone phosphate + D-Glyceraldehyde  (cytoplasm)
   Genes: SCO3649 or agaY [SCO5852]
   Rhea 30854; KEGG R02568; MetaNetX MNXR82730

4. mannose-1-phosphate guanylyltransferase, EC 2.7.7.13
   GTP + H+ + D-Mannose 1-phosphate → GDP-D-mannose + Diphosphate  (cytoplasm)
   Genes: SC1A8A.08c [SCO1388] or SCE34.20c [SCO3039]
   Rhea 15232; KEGG R00885; MetaNetX MNXR192

5. L-rhamnose transport via proton symport
   H+ [extracellular] + L-Rhamnose [extracellular] → H+ [cytoplasm] + L-Rhamnose [cytoplasm]
   MetaNetX MNXR3967

Subsystem: Fructose and mannose metabolism